Lactobacillus salivarius strain CCuG45735 (Tjmoutinho/Lactobacillus): Primary bile acid biosynthesis
Organism: Ligilactobacillus salivarius
8 reactions and 4 genes.
The model file names no subsystems; reactions are grouped by the subsystem or pathway that their identifiers have in BiGG, VMH, KEGG or MetaCyc, so a group may be only a fragment of its pathway.

1. chenodeoxycholoyltaurine amidohydrolase (rxn02796_c), EC 3.5.1.24, 3.5.1.74
   H2O + Taurochenodeoxycholate <-> Taurine + Chenodiol  (cytosol)
   Genes: 1624__SBML_DOT?SBML_DOT__peg_._1130 or 1624__SBML_DOT?SBML_DOT__peg_._683

2. Taurocholate amidohydrolase (rxn02015_c), EC 3.5.1.24
   H2O + Taurocholate <-> Taurine + Cholate  (cytosol)
   Genes: 1624__SBML_DOT?SBML_DOT__peg_._1130 or 1624__SBML_DOT?SBML_DOT__peg_._683

3. Glycocholate amidohydrolase (rxn04068_c), EC 3.5.1.24
   H2O + Glycocholate <-> Glycine + Cholate  (cytosol)
   Genes: 1624__SBML_DOT?SBML_DOT__peg_._1130 or 1624__SBML_DOT?SBML_DOT__peg_._683

4. Glycochenodeoxycholate amidohydrolase (rxn02795_c), EC 3.5.1.24
   H2O + Glycochenodeoxycholate <-> Glycine + Chenodiol  (cytosol)
   Genes: 1624__SBML_DOT?SBML_DOT__peg_._1130 or 1624__SBML_DOT?SBML_DOT__peg_._683

5. 3alpha,7alpha,12alpha-trihydroxy-5beta-cholanoyl-CoA:propanoyl-CoA C-acyltransferase (rxn02639_c), EC 2.3.1.176
   Propionyl-CoA + Choloyl-CoA <-> CoA + 3alpha,7alpha,12alpha-Trihydroxy-5beta-24-oxocholestanoyl-CoA  (cytosol)
   Genes: 1624__SBML_DOT?SBML_DOT__peg_._1127

6. 3alpha,7alpha,12alpha,24-tetrahydroxy-5beta-cholestanoyl-CoA:NAD+ oxidoreductase (rxn03289_c), EC 1.1.1.35
   NAD + 3alpha,7alpha,12alpha,24-Tetrahydroxy-5beta-cholestanoyl-CoA <-> NADH + H+ + 3alpha,7alpha,12alpha-Trihydroxy-5beta-24-oxocholestanoyl-CoA  (cytosol)
   Genes: 1624__SBML_DOT?SBML_DOT__peg_._1902

7. 3alpha,7alpha,24-trihydroxy-5beta-cholestanoyl-CoA:NAD+ oxidoreductase (rxn03287_c), EC 1.1.1.35
   NAD + 3alpha,7alpha,24-Trihydroxy-5beta-cholestanoyl-CoA <-> NADH + H+ + 3alpha,7alpha-Dihydroxy-5beta-24-oxocholestanoyl-CoA  (cytosol)
   Genes: 1624__SBML_DOT?SBML_DOT__peg_._1902

8. Propanoyl-CoA:acetyl-CoA C-acyltransferase (rxn14138_c), EC 2.3.1.176
   Propionyl-CoA + Chenodeoxycholoyl-CoA <-> CoA + 3alpha,7alpha-Dihydroxy-5beta-24-oxocholestanoyl-CoA  (cytosol)
   Genes: 1624__SBML_DOT?SBML_DOT__peg_._1127

Genes: 1624__SBML_DOT?SBML_DOT__peg_._1130, 1624__SBML_DOT?SBML_DOT__peg_._683, 1624__SBML_DOT?SBML_DOT__peg_._1127, 1624__SBML_DOT?SBML_DOT__peg_._1902